Actinoplanes_sp_OR16_lcp (mifne/co-cultivation-metabolic-atlas): Folate biosynthesis
Organism: Actinoplanes sp. OR16
3 reactions and 3 genes.
The model file names no subsystems; reactions are grouped by the subsystem or pathway that their identifiers have in BiGG, VMH, KEGG or MetaCyc, so a group may be only a fragment of its pathway.

1. DACL
   4-aminobenzoate-glutamate + H2O + H+ ⇌ 4-Aminobenzoate + D-Glutamate  (cytosol)
   Genes: ACTI_54500

2. Dihydropteroate synthase (DHPS)
   2 Amino 4 hydroxy 6 hydroxymethyl 7 8 dihydropteridine + 4-Aminobenzoate → Dihydropteroate + H2O  (cytosol)
   Genes: ACTI_75460

3. Dihydroneopterin aldolase (DHNPA_1)
   Dihydroneopterin → 2 Amino 4 hydroxy 6 hydroxymethyl 7 8 dihydropteridine + Glycolaldehyde  (cytosol)
   Genes: ACTI_17960

Genes: ACTI_54500, ACTI_17960, ACTI_75460